One subsystem of Lactobacillus plantarum WCFS1 (Tjmoutinho/Lactobacillus), a genome-scale metabolic model of Lactiplantibacillus plantarum WCFS1: 6 reactions and 7 genes.
The model file names no subsystems; reactions are grouped by the subsystem or pathway that their identifiers have in BiGG, VMH, KEGG or MetaCyc, so a group may be only a fragment of its pathway.

1. ATP:D-ribulose 5-phosphotransferase, EC 2.7.1.16, 2.7.1.47
   ATP + D-Ribulose <-> ADP + H+ + D-Ribulose5-phosphate  (cytosol)
   Genes: 220668_._9_._peg_._2966 or 220668_._9_._peg_._91

2. L-Arabinose aldose-ketose-isomerase, EC 5.3.1.4
   L-Arabinose <-> L-Ribulose  (cytosol)
   Genes: 220668_._9_._peg_._2964 or 220668_._9_._peg_._2014

3. ATP:L-ribulose 5-phosphotransferase, EC 2.7.1.16
   ATP + L-Ribulose <-> ADP + H+ + L-ribulose-5-phosphate  (cytosol)
   Genes: 220668_._9_._peg_._2966

4. L-ribulose-5-phosphate 4-epimerase, EC 5.1.3.4
   L-ribulose-5-phosphate <-> D-Xylulose5-phosphate  (cytosol)
   Genes: 220668_._9_._peg_._2965

5. UTP:alpha-D-glucose-1-phosphate uridylyltransferase, EC 2.7.7.9
   UTP + Glucose-1-phosphate <-> PPi + UDP-glucose  (cytosol)
   Genes: 220668_._9_._peg_._638

6. 2-Dehydro-3-deoxy-D-gluconate:NAD+ 5-oxidoreductase, EC 1.1.1.125, 1.1.1.127
   NAD + 2-keto-3-deoxygluconate <-> NADH + H+ + 2,5-Diketo-3-deoxy-D-gluconate  (cytosol)
   Genes: 220668_._9_._peg_._2916 or 220668_._9_._peg_._2916

Genes: 220668_._9_._peg_._2965, 220668_._9_._peg_._2966, 220668_._9_._peg_._91, 220668_._9_._peg_._2964, 220668_._9_._peg_._2014, 220668_._9_._peg_._638, 220668_._9_._peg_._2916

Subsystem: Pentose and glucuronate interconversions